One subsystem of KBase model GCF_000016645.1, a genome-scale metabolic model of Flavobacterium johnsoniae UW101: 4 reactions and 6 genes.
The model file names no subsystems; reactions are grouped by the subsystem or pathway that their identifiers have in BiGG, VMH, KEGG or MetaCyc, so a group may be only a fragment of its pathway.

- H2O + NO + Oxidized azurin ⇌ 2 H+ + Nitrite + Reduced azurin in the cytosol. nitric-oxide:oxidized azurin oxidoreductase (EC 1.7.2.1), encoded by nirK.
- 3 NADH + 5 H+ + Nitrite → 2 H2O + 3 NAD + NH3 in the cytosol. ammonium-hydroxide:NADP+ oxidoreductase (EC 1.6.6.-, 1.7.1.15, 1.7.1.4), encoded by FJOH_RS23935 and nirB and nirD.
- 3 NADPH + 5 H+ + Nitrite → 2 H2O + 3 NADP + NH3 in the cytosol. Nitrite reductase (NAD(P)H) (EC 1.7.1.4), encoded by nirB or nirD.
- H+ + H2CO3 ⇌ H2O + CO2 in the cytosol. carbonate hydro-lyase (carbon-dioxide-forming) (EC 4.2.1.1), encoded by FJOH_RS24600 and can.

Genes: FJOH_RS23935, nirB, nirD, nirK, FJOH_RS24600, can

Subsystem: Nitrogen metabolism